Cardiolipin Biosynthesis CL(18:2(9Z,12Z)/20:4(5Z,8Z,11Z,14Z)/16:1(9Z)/14:0) (SMP0249917)

Organism: Homo sapiens
Category: Metabolic

Reactions among these elements:
1. Dihydroxyacetone phosphate + NADH => Glycerol 3-phosphate + NAD; enzyme: Glycerol-3-phosphate dehydrogenase [NAD(+)], cytoplasmic (GPD1)
2. Linoleoyl-CoA + Glycerol 3-phosphate => Coenzyme A + LysoPA(18:2(9Z,12Z)/0:0); enzyme: Glycerol-3-phosphate acyltransferase (GPAM), glycerol-3-phosphate acyltransferase
3. LysoPA(18:2(9Z,12Z)/0:0) + Arachidonyl-CoA => PA(18:2(9Z,12Z)/20:4(5Z,8Z,11Z,14Z)) + Coenzyme A; enzyme: 1-Acyl-sn-glycerol-3-phosphate acyltransferase epsilon (AGPAT5)
4. Cytidine triphosphate + PA(18:2(9Z,12Z)/20:4(5Z,8Z,11Z,14Z)) => Pyrophosphate + CDP-DG(18:2(9Z,12Z)/20:4(5Z,8Z,11Z,14Z)); enzyme: Phosphatidate cytidylyltransferase 2 (CDS2)
5. CDP-DG(18:2(9Z,12Z)/20:4(5Z,8Z,11Z,14Z)) + Glycerol 3-phosphate => PGP(18:2(9Z,12Z)/20:4(5Z,8Z,11Z,14Z)) + Cytidine monophosphate; enzyme: CDP-diacylglycerol--glycerol-3-phosphate 3-phosphatidyltransferase, mitochondrial (PGS1)

Proteins:
Glycerol-3-phosphate dehydrogenase [NAD(+)], cytoplasmic (GPD1, P21695); 1-Acyl-sn-glycerol-3-phosphate acyltransferase epsilon (AGPAT5, Q9NUQ2); Phosphatidate cytidylyltransferase 2 (CDS2, O95674); CDP-diacylglycerol--glycerol-3-phosphate 3-phosphatidyltransferase, mitochondrial (PGS1, Q32NB8); Phosphatidylglycerophosphatase and protein-tyrosine phosphatase 1 (PTPMT1, Q8WUK0); Cardiolipin synthase (CRLS1, Q9UJA2); Glycerol-3-phosphate acyltransferase

Genes in the diagram:
GPAM

Metabolites:
Arachidonyl-CoA; CDP-DG(16:1(9Z)/14:0); CDP-DG(18:2(9Z,12Z)/20:4(5Z,8Z,11Z,14Z)); Coenzyme A; Cytidine monophosphate; Cytidine triphosphate; Dihydroxyacetone phosphate; Glycerol 3-phosphate; Hydrogen Ion; Linoleoyl-CoA; LysoPA(18:2(9Z,12Z)/0:0); NAD; NADH; PA(18:2(9Z,12Z)/20:4(5Z,8Z,11Z,14Z)); PG(16:0/16:0); PGP(18:2(9Z,12Z)/20:4(5Z,8Z,11Z,14Z)); Phosphate; Pyrophosphate; Water

Description:
Cardiolipin (CL) is an important component of the inner mitochondrial membrane where it constitutes about 20% of the total lipid composition. It is essential for the optimal function of numerous enzymes that are involved in mitochondrial energy metabolism (Wikipedia). Cardiolipin biosynthesis occurs mainly in the mitochondria, but there also exists an alternative synthesis route for CDP-diacylglycerol that takes place in the endoplasmic reticulum. This second route may supplement this pathway. All membrane-localized enzymes are coloured dark green in the image. First, dihydroxyacetone phosphate (or glycerone phosphate) from glycolysis is used by the cytosolic enzyme glycerol-3-phosphate dehydrogenase [NAD(+)] to synthesize sn-glycerol 3-phosphate. Second, the mitochondrial outer membrane enzyme glycerol-3-phosphate acyltransferase esterifies an acyl-group to the sn-1 position of sn-glycerol 3-phosphate to form 1-acyl-sn-glycerol 3-phosphate (lysophosphatidic acid or LPA). Third, the enzyme 1-acyl-sn-glycerol-3-phosphate acyltransferase converts LPA into phosphatidic acid (PA or 1,2-diacyl-sn-glycerol 3-phosphate) by esterifying an acyl-group to the sn-2 position of the glycerol backbone. PA is then transferred to the inner mitochondrial membrane to continue cardiolipin synthesis. Fourth, magnesium-dependent phosphatidate cytidylyltransferase catalyzes the conversion of PA into CDP-diacylglycerol. Fifth, CDP-diacylglycerol--glycerol-3-phosphate 3-phosphatidyltransferase synthesizes phosphatidylglycerophosphate (PGP). Sixth, phosphatidylglycerophosphatase and protein-tyrosine phosphatase dephosphorylates PGP to form phosphatidylglycerol (PG). Last, cardiolipin synthase catalyzes the synthesis of cardiolipin by transferring a phosphatidyl group from a second CDP-diacylglycerol to PG. It requires a divalent metal cation cofactor.

References:
PMID 16678169, PMID 21173190, PMID 22409430, PMID 16460752, PMID 24549054, PMID 7772607, PMID 14702039, PMID 17974005